glycerol degradation I in Homo sapiens
Subsystem of Recon3D_consistent (saracardoso/Metabolic_Models), a genome-scale metabolic model of Homo sapiens. It holds 1 reaction.
The model file names no subsystems; reactions are grouped by the subsystem or pathway that their identifiers have in BiGG, VMH, KEGG or MetaCyc, so a group may be only a fragment of its pathway.

Boundary reactions, extracellular space, both ways: Glycerol.